Sphingomonas_melonis_Fr1_SEED_model (roschlec/phdproject): D-Glutamine and D-glutamate metabolism
Organism: Sphingomonas melonis FR1
5 reactions and 7 genes.
The model file names no subsystems; reactions are grouped by the subsystem or pathway that their identifiers have in BiGG, VMH, KEGG or MetaCyc, so a group may be only a fragment of its pathway.

1. UDP-N-acetylmuramate:L-alanine ligase (ADP-forming) (rxn02286_c0), EC 6.3.2.8
   ATP + L-Alanine + UDP-MurNAc → ADP + Phosphate + H+ + UDP-N-acetylmuramoyl-L-alanine  (cytosol_0)
   Genes: fig|6666666.260993.peg.1722 or fig|6666666.260993.peg.3491

2. UDP-N-acetylmuramoyl-L-alanine:D-glutamate ligase(ADP-forming) (rxn02008_c0), EC 6.3.2.9
   ATP + D-Glutamate + UDP-N-acetylmuramoyl-L-alanine → ADP + Phosphate + H+ + UDP-N-acetylmuramoyl-L-alanyl-D-glutamate  (cytosol_0)
   Genes: fig|6666666.260993.peg.1719

3. glutamate racemase (rxn00193_c0), EC 5.1.1.3
   L-Glutamate ⇌ D-Glutamate  (cytosol_0)
   Genes: fig|6666666.260993.peg.3051 or fig|6666666.260993.peg.1343

4. D glutamate hydro lyase cyclizing 5 oxo D proline forming (rxn01157_c0), EC 4.2.1.48
   D-Glutamate ⇌ H2O + 5-Oxo-D-proline  (cytosol_0)
   Genes: fig|6666666.260993.peg.1637

5. D Glutamate oxygen oxidoreductase deaminating (rxn00210_c0), EC 1.4.3.15, 1.4.3.7
   H2O + O2 + D-Glutamate ⇌ NH3 + 2-Oxoglutarate + H2O2  (cytosol_0)
   Genes: fig|6666666.260993.peg.1028